Cardiolipin Biosynthesis CL(18:2(9Z,12Z)/18:3(6Z,9Z,12Z)/20:1(13Z)/22:1(13Z)) (SMP0081962, PW082978)

Organism: Arabidopsis thaliana
Category: Metabolic

Summary:
Cardiolipin (CL) is an important component of the inner mitochondrial membrane, and it is essential for the optimal function of numerous enzymes that are involved in mitochondrial energy metabolism (Wikipedia). Cardiolipin biosynthesis occurs mainly in the mitochondria. All membrane-localized enzymes are coloured dark green in the image. First, dihydroxyacetone phosphate (or glycerone phosphate) from glycolysis is used by the chloroplastic enzyme glycerol-3-phosphate dehydrogenase [NAD(+)] to synthesize sn-glycerol 3-phosphate. Second, the mitochondrial enzyme glycerol-3-phosphate acyltransferase esterifies an acyl-group to the sn-1 position of sn-glycerol 3-phosphate to form 1-acyl-sn-glycerol 3-phosphate (lysophosphatidic acid or LPA). Third, the enzyme 1-acyl-sn-glycerol-3-phosphate acyltransferase converts LPA into phosphatidic acid (PA or 1,2-diacyl-sn-glycerol 3-phosphate) by esterifying an acyl-group to the sn-2 position of the glycerol backbone. PA is then transferred to the inner mitochondrial membrane to continue cardiolipin synthesis. Fourth, magnesium-dependent phosphatidate cytidylyltransferase catalyzes the conversion of PA into CDP-diacylglycerol. Fifth, CDP-diacylglycerol--glycerol-3-phosphate 3-phosphatidyltransferase synthesizes phosphatidylglycerophosphate (PGP). Sixth, phosphatidylglycerophosphatase and protein-tyrosine phosphatase dephosphorylates PGP to form phosphatidylglycerol (PG). Last, cardiolipin synthase catalyzes the synthesis of cardiolipin by transferring a phosphatidyl group from a second CDP-diacylglycerol to PG. It requires a divalent metal cation cofactor.

Steps:
1. NADH + Dihydroxyacetone phosphate + Hydrogen Ion => NAD + Glycerol 3-phosphate; enzyme: Glycerol-3-phosphate dehydrogenase [NAD(+)], chloroplastic (DHAPRD)
2. Linoleoyl-CoA + Glycerol 3-phosphate => Coenzyme A + LPA(18:2(9Z,12Z)/0:0); enzyme: glycerol-3-phosphate acyltransferase 1 (GPAT1)
3. LPA(18:2(9Z,12Z)/0:0) + gamma-Linolenoyl-CoA => Coenzyme A + PA(18:2(9Z,12Z)/18:3(6Z,9Z,12Z)); enzyme: 1-acyl-sn-glycerol-3-phosphate acyltransferase 3 (LPAT3)
4. Transport: PA(18:2(9Z,12Z)/18:3(6Z,9Z,12Z)) [Mitochondrial Outer Membrane] => PA(18:2(9Z,12Z)/18:3(6Z,9Z,12Z)) [Mitochondrial Inner Membrane]
5. PA(18:2(9Z,12Z)/18:3(6Z,9Z,12Z)) + Cytidine triphosphate => CDP-DG(18:2(9Z,12Z)/18:3(6Z,9Z,12Z)) + Pyrophosphate; enzyme: Phosphatidate cytidylyltransferase 1 (CDS1); EC 2.7.7.41
6. CDP-DG(18:2(9Z,12Z)/18:3(6Z,9Z,12Z)) + Glycerol 3-phosphate => Cytidine monophosphate + PGP(18:2(9Z,12Z)/18:3(6Z,9Z,12Z)); enzyme: CDP-diacylglycerol--glycerol-3-phosphate 3-phosphatidyltransferase 1, chloroplastic (PGP1); EC 2.7.8.5
7. Water + PGP(18:2(9Z,12Z)/18:3(6Z,9Z,12Z)) => Phosphate + PG(18:2(9Z,12Z)/18:3(6Z,9Z,12Z)); enzyme: Putative dual specificity protein phosphatase DSP8 (AT2G35680)
8. CDP-DG(20:1(13Z)/22:1(13Z)) + PG(18:2(9Z,12Z)/18:3(6Z,9Z,12Z)) => Cytidine monophosphate + CL(18:2(9Z,12Z)/18:3(6Z,9Z,12Z)/20:1(13Z)/22:1(13Z)); enzyme: Cardiolipin synthase (CMP-forming), mitochondrial (CLS)

Linked pathways:
Glycolysis via Dihydroxyacetone phosphate

Proteins:
Cardiolipin synthase (CMP-forming), mitochondrial (CLS, Q93YW7); Phosphatidate cytidylyltransferase 1 (CDS1, O04928); 1-acyl-sn-glycerol-3-phosphate acyltransferase 3 (LPAT3, Q9SYC8); Putative dual specificity protein phosphatase DSP8 (AT2G35680, Q9ZQP1); glycerol-3-phosphate acyltransferase 1 (GPAT1, Q9SHJ5); CDP-diacylglycerol--glycerol-3-phosphate 3-phosphatidyltransferase 1, chloroplastic (PGP1, O80952); Glycerol-3-phosphate dehydrogenase [NAD(+)] 1, chloroplastic (DHAPRD, Q9SCX9)

Metabolites:
CDP-DG(18:2(9Z,12Z)/18:3(6Z,9Z,12Z)); CDP-DG(20:1(13Z)/22:1(13Z)); CL(18:2(9Z,12Z)/18:3(6Z,9Z,12Z)/20:1(13Z)/22:1(13Z)); Coenzyme A; Cytidine monophosphate; Cytidine triphosphate; Dihydroxyacetone phosphate; Glycerol 3-phosphate; Hydrogen Ion; LPA(18:2(9Z,12Z)/0:0); Linoleoyl-CoA; NAD; NADH; PA(18:2(9Z,12Z)/18:3(6Z,9Z,12Z)); PG(18:2(9Z,12Z)/18:3(6Z,9Z,12Z)); PGP(18:2(9Z,12Z)/18:3(6Z,9Z,12Z)); Phosphate; Pyrophosphate; Water; gamma-Linolenoyl-CoA

References:
PMID 22409430, PMID 22303259